One subsystem of Path2Models BMID000000141430, a genome-scale metabolic model of Natronomonas pharaonis (strain ATCC 35678 / DSM 2160): 17 reactions and 20 genes.
The model assigns no subsystems; reactions are grouped by the KEGG pathway of their KEGG reaction, so a group may be only a fragment of its pathway. Arrows are two-way because the pipeline did not curate directions.

- ATP + L-aspartate(1-) <-> 4-phosphonato-L-aspartic acid(2-) + ADP in the intracellular. ATP:L-aspartate 4-phosphotransferase (EC 2.7.2.4), encoded by NP_RS01405 [NP0550A] or MetaCyc_GJX0_284_MONOMER.
- H(+) + 4-phosphonato-L-aspartic acid(2-) + NADPH <-> L-aspartate 4-semialdehyde + NADP(+) + phosphate in the intracellular. L-Aspartate-4-semialdehyde:NADP+ oxidoreductase (phosphorylating) (EC 1.2.1.11), encoded by asd [NP1988A] or MetaCyc_GJX0_1013_MONOMER.
- H(+) + NADH(2-) + L-aspartate 4-semialdehyde <-> L-homoserine zwitterion + NAD(+) in the intracellular. L-Homoserine:NAD+ oxidoreductase (EC 1.1.1.3), encoded by NP_RS00760 [NP0302A].
- H(+) + L-aspartate 4-semialdehyde + NADPH <-> L-homoserine zwitterion + NADP(+) in the intracellular. L-homoserine:NADP+ oxidoreductase (EC 1.1.1.3), encoded by NP_RS00760 [NP0302A] or MetaCyc_GJX0_153_MONOMER.
- H(+) + LysW-gamma-L-alpha-aminoadipyl 6-phosphate + NADPH <-> 2 H(+) + LysW-gamma-L-alpha-aminoadipate 6-semialdehyde + NADP(+) + phosphate in the intracellular. LysW-gamma-L-alpha-aminoadipate 6-semialdehyde:NADP+ 6-oxidoreductase (phosphorylating) (EC 1.2.1.-), encoded by argC [NP5260A].
- H(+) + LysW-gamma-L-lysine + 2-oxoglutarate <-> LysW-gamma-L-alpha-aminoadipate 6-semialdehyde + L-glutamate in the intracellular. LysW-gamma-L-lysine:2-oxoglutarate 6-aminotransferase (EC 2.6.1.-), encoded by NP_RS12950 [NP5264A].
- H(+) + NADPH + (S)-2,3-dihydrodipicolinate <-> (S)-2,3,4,5-tetrahydrodipicolinate(2-) + NADP(+) in the intracellular. 2,3,4,5-Tetrahydrodipicolinate:NADP+ oxidoreductase (EC 1.3.1.26), encoded by dapB [NP1492A].
- H(+) + NADH(2-) + (S)-2,3-dihydrodipicolinate <-> (S)-2,3,4,5-tetrahydrodipicolinate(2-) + NAD(+) in the intracellular. 2,3,4,5-Tetrahydrodipicolinate:NAD+ oxidoreductase (EC 1.3.1.26), encoded by dapB [NP1492A].
- H2O + (S)-2,3,4,5-tetrahydrodipicolinate(2-) + succinyl-CoA(5-) <-> CoA + L-2-succinylamino-6-oxoheptanedioate(3-) in the intracellular. Succinyl-CoA:2,3,4,5-tetrahydropyridine-2,6-dicarboxylate N-succinyltransferase (EC 2.3.1.117), encoded by NP_RS03735 [NP1494A].
- H(+) + H2O + (S)-2,3,4,5-tetrahydrodipicolinate(2-) <-> (S)-2-amino-6-oxopimelate in the intracellular. R04336 (EC 3.5.99.-), no gene assigned.
- pyruvate + L-aspartate 4-semialdehyde <-> H(+) + H2O + (4S)-4-hydroxy-2,3,4,5-tetrahydro-(2S)-dipicolinate in the intracellular. L-aspartate-4-semialdehyde hydro-lyase [adding pyruvate and cyclizing; (2S,4S)-4-hydroxy-2,3,4,5-tetrahydrodipicolinate-forming] (EC 4.3.3.-, 4.3.3.7), encoded by dapA [NP1490A] or MetaCyc_GJX0_762_MONOMER.
- H(+) + LysW-gamma-L-lysine + H2O <-> alpha-Aminoadipate carrier protein LysW + L-lysinium(1+) in the intracellular. LysW-gamma-L-lysine carboxypeptidase, encoded by NP_RS12955 [NP5266A].
- alpha-Aminoadipate carrier protein LysW + L-2-aminoadipate + ATP <-> LysW-gamma-L-alpha-aminoadipate + ADP + phosphate in the intracellular. LysW:L-2-aminoadipate ligase (ADP-forming) (EC 6.3.2.-), encoded by lysX [NP5258A].
- H(+) + LysW-gamma-L-alpha-aminoadipate + ATP <-> LysW-gamma-L-alpha-aminoadipyl 6-phosphate + ADP in the intracellular. ATP:LysW-gamma-L-alpha-aminoadipate 6-phosphotransferase (EC 2.7.2.-), encoded by NP_RS12945 [NP5262A].
- H(+) + meso-2,6-diaminopimelic acid dizwitterion <-> CO(2) + L-lysinium(1+) in the intracellular. meso-2,6-diaminoheptanedioate carboxy-lyase (L-lysine-forming) (EC 4.1.1.20), encoded by lysA [NP1646A] or MetaCyc_GJX0_841_MONOMER.
- H2O + 2-oxoglutarate + acetyl-CoA(4-) <-> H(+) + (2R)-homocitrate + CoA in the intracellular. acetyl-CoA:2-oxoglutarate C-acetyltransferase (thioester-hydrolysing, carboxymethyl forming) (EC 2.3.3.14, 4.1.3.21), encoded by NP_RS07405 [NP2994A].
- H2O + but-1-ene-1,2,4-tricarboxylate <-> (2R)-homocitrate in the intracellular. 2-Hydroxybutane-1,2,4-tricarboxylate hydro-lyase (EC 4.2.1.114, 4.2.1.36, 4.2.1.79), encoded by NP_RS01035 [NP0404A] or acnA [NP1994A].

Genes: NP_RS01405, MetaCyc_GJX0_284_MONOMER, asd, MetaCyc_GJX0_1013_MONOMER, NP_RS00760, MetaCyc_GJX0_153_MONOMER, NP_RS12955, NP_RS12950, argC, NP_RS12945, lysX, dapA, MetaCyc_GJX0_762_MONOMER, dapB, NP_RS03735, lysA, MetaCyc_GJX0_841_MONOMER, NP_RS07405, NP_RS01035, acnA

Subsystem: Lysine biosynthesis